# Cardiolipin Biosynthesis CL(18:1(9Z)/18:1(11Z)/20:4(8Z,11Z,14Z,17Z)/20:4(8Z,11Z,14Z,17Z)) (SMP0084864, PW085882)

Organism: Caenorhabditis elegans
Category: Metabolic

## Reactions
1. NADH + Dihydroxyacetone phosphate + Hydrogen Ion => NAD + Glycerol 3-phosphate; catalyst: Glycerol-3-phosphate dehydrogenase [NAD(+)], cytoplasmic (gpdh-2)
2. Oleoyl-CoA + Glycerol 3-phosphate => Coenzyme A + LPA(18:1(9Z)/0:0); catalyst: Probable glycerol-3-phosphate acyltransferase, mitochondrial (acl-6)
3. LPA(18:1(9Z)/0:0) + cis-Vaccenoyl-CoA => Coenzyme A + PA(18:1(9Z)/18:1(11Z)); catalyst: Putative 1-acyl-sn-glycerol-3-phosphate acyltransferase acl-1 (acl-1)
4. Transport: PA(18:1(9Z)/18:1(11Z)) [Mitochondrial Outer Membrane] => PA(18:1(9Z)/18:1(11Z)) [Mitochondrial Inner Membrane]
5. Cytidine triphosphate + PA(18:1(9Z)/18:1(11Z)) => CDP-DG(18:1(9Z)/18:1(11Z)) + Pyrophosphate; catalyst: Phosphatidate cytidylyltransferase (cdgs-1); EC 2.7.7.41
6. CDP-DG(18:1(9Z)/18:1(11Z)) + Glycerol 3-phosphate => Cytidine monophosphate + PGP(18:1(9Z)/18:1(11Z)); catalyst: CDP-diacylglycerol--glycerol-3-phosphate 3-phosphatidyltransferase (pgs-1); EC 2.7.8.5
7. Water + PGP(18:1(9Z)/18:1(11Z)) => PG(18:1(9Z)/18:1(11Z)) + Phosphate; catalyst: Uncharacterized protein (F13D11.3)
8. PG(18:1(9Z)/18:1(11Z)) + CDP-DG(20:4(8Z,11Z,14Z,17Z)/20:4(8Z,11Z,14Z,17Z)) => Cytidine monophosphate + CL(18:1(9Z)/18:1(11Z)/20:4(8Z,11Z,14Z,17Z)/20:4(8Z,11Z,14Z,17Z)); catalyst: Probable cardiolipin synthase (CMP-forming) (crls-1)

## Linked pathways
Glycolysis via Dihydroxyacetone phosphate

## Proteins
Probable glycerol-3-phosphate dehydrogenase 2 (gpdh-2, P34517); Probable cardiolipin synthase (CMP-forming) (crls-1, O01916); Uncharacterized protein (F13D11.3, Q19388); CDP-diacylglycerol--glycerol-3-phosphate 3-phosphatidyltransferase (pgs-1, Q9BL79); Phosphatidate cytidylyltransferase (cdgs-1, P53439); Putative 1-acyl-sn-glycerol-3-phosphate acyltransferase acl-1 (acl-1, Q93841); Probable glycerol-3-phosphate acyltransferase, mitochondrial (acl-6, Q22949)

## Metabolites
CDP-DG(18:1(9Z)/18:1(11Z)); CDP-DG(20:4(8Z,11Z,14Z,17Z)/20:4(8Z,11Z,14Z,17Z)); CL(18:1(9Z)/18:1(11Z)/20:4(8Z,11Z,14Z,17Z)/20:4(8Z,11Z,14Z,17Z)); Coenzyme A; Cytidine monophosphate; Cytidine triphosphate; Dihydroxyacetone phosphate; Glycerol 3-phosphate; Hydrogen Ion; LPA(18:1(9Z)/0:0); NAD; NADH; Oleoyl-CoA; PA(18:1(9Z)/18:1(11Z)); PG(18:1(9Z)/18:1(11Z)); PGP(18:1(9Z)/18:1(11Z)); Phosphate; Pyrophosphate; Water; cis-Vaccenoyl-CoA

## Summary
Cardiolipin (CL) is an important component of the inner mitochondrial membrane where it constitutes about 20% of the total lipid composition. It is essential for the optimal function of numerous enzymes that are involved in mitochondrial energy metabolism (Wikipedia). Cardiolipin biosynthesis occurs mainly in the mitochondria, but there also exists an alternative synthesis route for CDP-diacylglycerol that takes place in the endoplasmic reticulum. This second route may supplement this pathway. All membrane-localized enzymes are coloured dark green in the image. First, dihydroxyacetone phosphate (or glycerone phosphate) from glycolysis is used by the cytosolic enzyme glycerol-3-phosphate dehydrogenase [NAD(+)] to synthesize sn-glycerol 3-phosphate. Second, the mitochondrial outer membrane enzyme glycerol-3-phosphate acyltransferase esterifies an acyl-group to the sn-1 position of sn-glycerol 3-phosphate to form 1-acyl-sn-glycerol 3-phosphate (lysophosphatidic acid or LPA). Third, the enzyme 1-acyl-sn-glycerol-3-phosphate acyltransferase converts LPA into phosphatidic acid (PA or 1,2-diacyl-sn-glycerol 3-phosphate) by esterifying an acyl-group to the sn-2 position of the glycerol backbone. PA is then transferred to the inner mitochondrial membrane to continue cardiolipin synthesis. Fourth, magnesium-dependent phosphatidate cytidylyltransferase catalyzes the conversion of PA into CDP-diacylglycerol. Fifth, CDP-diacylglycerol--glycerol-3-phosphate 3-phosphatidyltransferase synthesizes phosphatidylglycerophosphate (PGP). Sixth, phosphatidylglycerophosphatase and protein-tyrosine phosphatase dephosphorylates PGP to form phosphatidylglycerol (PG). Last, cardiolipin synthase catalyzes the synthesis of cardiolipin by transferring a phosphatidyl group from a second CDP-diacylglycerol to PG.